One subsystem of iEcSMS35_1347 (USDBioinformatics/SBML2DB), a genome-scale metabolic model of Escherichia coli SMS-3-5: 19 reactions and 19 genes.
The model file names no subsystems; reactions are grouped by the subsystem or pathway that their identifiers have in BiGG, VMH, KEGG or MetaCyc, so a group may be only a fragment of its pathway.

- 4-Hydroxy-L-threonine [extracellular space] ⇌ 4-Hydroxy-L-threonine [periplasm]. 4-hydroxy-L-threonine transport, encoded by ompN [EcSMS35_1776] or phoE [EcSMS35_0295] or ompC [EcSMS35_2364].
- Agmatine [periplasm] + Putrescine [cytosol] ⇌ Agmatine [cytosol] + Putrescine [periplasm]. agmatine/putrescine antiporter (periplasm), encoded by pheP [EcSMS35_0594].
- cellobiose [extracellular space] + Phosphoenolpyruvate [cytosol] → 6pgg - [cytosol] + Pyruvate [periplasm]. cellobiose transport via PEP:Pyr PTS, encoded by EcSMS35_1633.
- Chitobiose [periplasm] + Phosphoenolpyruvate [cytosol] → chitobiose-6-phosphate [cytosol] + Pyruvate [cytosol]. Chitobiose transport via PTS, encoded by ptsH [EcSMS35_2570] and chbB [EcSMS35_1453] and chbA [EcSMS35_1455] and chbC [EcSMS35_1454] and ptsI [EcSMS35_2571]. Closed in the default model.
- Dodecanoate (n-C12:0) [periplasm] + H+ [periplasm] → Dodecanoate (n-C12:0) [cytosol] + H+ [cytosol]. Dodecanoate transport via proton symport, encoded by EcSMS35_2507.
- periplasmic protein disulfide isomerase I (reduced) [periplasm] + Ubiquinone-8 [cytosol] → periplasmic protein disulfide isomerase I (oxidized) [periplasm] + Ubiquinol-8 [cytosol]. DsbA protein reoxidation reaction (aerobic), encoded by dsbA [EcSMS35_4241] and dsbB [EcSMS35_1964].
- periplasmic protein disulfide isomerase I (reduced) [periplasm] + Menaquinone 8 [cytosol] → periplasmic protein disulfide isomerase I (oxidized) [periplasm] + Menaquinol 8 [cytosol]. DsbA protein reoxidation reaction (anaerobic), encoded by dsbA [EcSMS35_4241] and dsbB [EcSMS35_1964].
- 1-deoxy-D-xylulose [extracellular space] ⇌ 1-deoxy-D-xylulose [periplasm]. 1-deoxy-d-xyluose transport, encoded by ompN [EcSMS35_1776] or phoE [EcSMS35_0295] or ompC [EcSMS35_2364].
- Glycine betaine [periplasm] + H+ [periplasm] → Glycine betaine [cytosol] + H+ [cytosol]. Glycine betaine transport via proton symport (periplasm), encoded by EcSMS35_1387 or proP [EcSMS35_4576].
- L-gulonate [extracellular space] ⇌ L-gulonate [periplasm]. L-gulonate transport, encoded by ompN [EcSMS35_1776] or phoE [EcSMS35_0295] or ompC [EcSMS35_2364].
- H+ [periplasm] + Hexadecanoate (n-C16:0) [periplasm] → H+ [cytosol] + Hexadecanoate (n-C16:0) [cytosol]. Hexadecanoate transport via proton symport, encoded by EcSMS35_2503.
- H+ [periplasm] + myo-Inositol [periplasm] → H+ [cytosol] + myo-Inositol [cytosol]. myo-inositol transport, no gene assigned.
- H+ [extracellular space] + myo-Inositol [extracellular space] ⇌ H+ [cytosol] + myo-Inositol [cytosol]. R inositol transport in via proton - symport, no gene assigned.
- L-Leucine [periplasm] + Sodium [periplasm] ⇌ L-Leucine [cytosol] + Sodium [cytosol]. L-leucine transport in via sodium symport, encoded by brnQ [EcSMS35_0432].
- H+ [periplasm] + octadecanoate (n-C18:0) [periplasm] → H+ [cytosol] + octadecanoate (n-C18:0) [cytosol]. Octadecanoate transport via proton symport, encoded by EcSMS35_2505.
- H+ [periplasm] + octadecenoate (n-C18:1) [periplasm] → H+ [cytosol] + octadecenoate (n-C18:1) [cytosol]. Octadecenoate transport via proton symport, encoded by EcSMS35_2505.
- N-Ribosylnicotinamide [periplasm] → N-Ribosylnicotinamide [cytosol]. Nicotinamide riboside transport, encoded by pnuC [EcSMS35_0775].
- tricarballylate [extracellular space] → tricarballylate [periplasm]. tricarballylate transport into periplasm, no gene assigned.
- H+ [periplasm] + tetradecanoate (n-C14:0) [periplasm] → H+ [cytosol] + tetradecanoate (n-C14:0) [cytosol]. Tetradecanoate transport via proton symport, encoded by EcSMS35_2507.

Genes: ompN, phoE, ompC, pheP, EcSMS35_1633, ptsH, chbB, chbA, chbC, ptsI, EcSMS35_2507, dsbA, dsbB, EcSMS35_1387, proP, EcSMS35_2503, brnQ, EcSMS35_2505, pnuC

Subsystem: Transport